iHsaEC21_clean (MSBIDynamics/HMPV-Host-VBOF): Transport, Mitochondrial
Organism: an organism or community that the file does not name
30 reactions and 22 genes.
The model file names no subsystems; reactions are grouped by the subsystem or pathway that their identifiers have in BiGG, VMH, KEGG or MetaCyc, so a group may be only a fragment of its pathway.

reaction | equation | compartment | EC | gene rule | PMID
3AIBtm: 3-amino-isobutyrate transport, mitochondrial | L-3-Amino-isobutanoate [CCO-MIT-LUM] → (R)-3-amino-2-methylpropanoate [CCO-CYTOSOL] | several | - | - | -
4ABUTtm: 4-aminobutanoate mitochondrial transport via diffusion | 4-aminobutanoate [CCO-CYTOSOL] ⇌ 4-Aminobutanoate [CCO-MIT-LUM] | several | - | - | -
ACALDtm: acetaldehyde mitochondrial diffusion | Acetaldehyde [CCO-MIT-LUM] ⇌ acetaldehyde [CCO-CYTOSOL] | several | - | - | -
ACETONEt2m: acetone mitochondrial transport via proton symport | H+ [CCO-CYTOSOL] + acetone [CCO-CYTOSOL] ⇌ Acetone [CCO-MIT-LUM] + H+ [CCO-MIT-LUM] | several | - | SLC16A1 | -
ACt2m: acetate mitochondrial transport via proton symport | Acetate [CCO-CYTOSOL] + H+ [CCO-CYTOSOL] ⇌ Acetate [CCO-MIT-LUM] + H+ [CCO-MIT-LUM] | several | - | - | -
AMETt2m: S-Adenosyl-L-methionine reversible transport, mitochondrial | S-Adenosyl-L-homocysteine [CCO-MIT-LUM] + S-Adenosyl-L-methionine [CCO-CYTOSOL] ⇌ S-Adenosyl-L-methionine [CCO-MIT-LUM] + S-adenosyl-L-homocysteine [CCO-CYTOSOL] | several | - | SLC25A26 or SLC25A26 or SLC25A26 | -
ASPGLUm: aspartate-glutamate mitochondrial shuttle | L-Aspartate [CCO-MIT-LUM] + H+ [CCO-CYTOSOL] + glutamate [CCO-CYTOSOL] ⇌ L-Aspartate [CCO-CYTOSOL] + L-Glutamate [CCO-MIT-LUM] + H+ [CCO-MIT-LUM] | several | - | SLC25A13 or SLC25A12 | -
GLUt2m: L-glutamate reversible transport via proton symport, mitochondrial | H+ [CCO-CYTOSOL] + glutamate [CCO-CYTOSOL] ⇌ L-Glutamate [CCO-MIT-LUM] + H+ [CCO-MIT-LUM] | several | - | SLC25A12 or SLC25A13 or SLC25A22 or SLC25A18 | -
ATPtm: ADP/ATP transporter, mitochondrial | ADP [CCO-CYTOSOL] + ATP [CCO-MIT-LUM] → ADP [CCO-MIT-LUM] + ATP [CCO-CYTOSOL] | several | 2.7.4.6 | SLC25A6 or SLC25A5 or SLC25A4 | -
BALAtmr: Beta-alanine reversible mitochondrial transport (diffusion) | beta-alanine [CCO-CYTOSOL] ⇌ beta-Alanine [CCO-MIT-LUM] | several | - | - | -
BHBtm: (R)-3-Hydroxybutanoate mitochondrial transport via H+ symport | (R)-3-Hydroxybutanoate [CCO-CYTOSOL] + H+ [CCO-CYTOSOL] ⇌ (R)-3-Hydroxybutanoate [CCO-MIT-LUM] + H+ [CCO-MIT-LUM] | several | - | - | -
CHSTEROLt2: cholesterol intracellular transport | Cholesterol [CCO-ER] ⇌ Cholesterol [CCO-MIT-LUM] | several | - | - | -
CHSTEROLt3: cholesterol intracellular transport | cholesterol [CCO-CYTOSOL] ⇌ Cholesterol [CCO-MIT-LUM] | several | - | - | -
CITRtm: citrulline mitochondrial transport via proton antiport | L-Citrulline [CCO-MIT-LUM] ⇌ L-citrulline [CCO-CYTOSOL] | several | - | SLC25A15 or SLC25A2 | -
CITtam: citrate transport, mitochondrial | L-Malate [CCO-MIT-LUM] + Citrate [CCO-CYTOSOL] ⇌ L-Malate [CCO-CYTOSOL] + Citrate [CCO-MIT-LUM] | several | - | SLC25A1 | -
GLNtm: L-glutamine transport via electroneutral transporter | L-glutamine [CCO-CYTOSOL] → L-Glutamine [CCO-MIT-LUM] | several | - | - | -
H2O2tm: hydrogen peroxide mitochondrial transport | hydrogen peroxide [CCO-CYTOSOL] ⇌ Hydrogen peroxide [CCO-MIT-LUM] | several | - | - | -
Htm: Uncoupling protein | H+ [CCO-CYTOSOL] → H+ [CCO-MIT-LUM] | several | - | UCP2 or UCP1 or UCP3 or UCP3 or SLC25A14 or SLC25A27 or SLC25A14 | -
LEUt5m: leucine mitochondrial transport | L-leucine [CCO-CYTOSOL] ⇌ L-Leucine [CCO-MIT-LUM] | several | - | - | -
L_LACtcm: L-lactate transport via diffusion (cytosol to mitochondria) | L-Lactate [CCO-CYTOSOL] → L-Lactate [CCO-MIT-LUM] | several | - | AQP9 | -
OCCOAtm: Octanoyl-CoA transport, diffusion | Octanoyl-CoA (n-C8:0CoA) [CCO-CYTOSOL] → Octanoyl-CoA (n-C8:0CoA) [CCO-MIT-LUM] | several | - | - | -
PCFLOPm: phosphatidylcholine flippase | Phosphatidylcholine (homo sapiens) [CCO-MIT-LUM] + ATP [CCO-CYTOSOL] + H2O [CCO-CYTOSOL] → ADP [CCO-CYTOSOL] + H+ [CCO-CYTOSOL] + Phosphatidylcholine (homo sapiens) [CCO-CYTOSOL] + Phosphate [CCO-CYTOSOL] | several | - | ATP10A | -
PEFLIPm: phosphatidylethanolamine flippase | ATP [CCO-CYTOSOL] + phosphatidylethanolamine (homo sapiens) [CCO-CYTOSOL] + H2O [CCO-CYTOSOL] → phosphatidylethanolamine (homo sapiens) [CCO-MIT-LUM] + ADP [CCO-CYTOSOL] + H+ [CCO-CYTOSOL] + Phosphate [CCO-CYTOSOL] | several | - | ATP8A1 or ATP10A | -
PE_HStm: phosphatidylethanolamine scramblase | phosphatidylethanolamine (homo sapiens) [CCO-CYTOSOL] ⇌ phosphatidylethanolamine (homo sapiens) [CCO-MIT-LUM] | several | - | - | -
PIt2m: phosphate transporter, mitochondrial | H+ [CCO-CYTOSOL] + Phosphate [CCO-CYTOSOL] ⇌ H+ [CCO-MIT-LUM] + Phosphate [CCO-MIT-LUM] | several | - | SLC25A3 or SLC25A3 or SLC25A3 or SLC25A3 | -
PROtm: L-proline transport, mitochondrial | L-proline [CCO-CYTOSOL] ⇌ L-Proline [CCO-MIT-LUM] | several | - | - | -
PSFLIPm: phosphatidylserine flippase | phosphatidylserine (homo sapiens) [CCO-CYTOSOL] + ATP [CCO-CYTOSOL] + H2O [CCO-CYTOSOL] → ADP [CCO-CYTOSOL] + H+ [CCO-CYTOSOL] + Phosphate [CCO-CYTOSOL] + phosphatidylserine (homo sapiens) [CCO-MIT-LUM] | several | - | ATP8A1 or ATP10A | -
VALt5m: Valine reversible mitochondrial transport | L-valine [CCO-CYTOSOL] ⇌ L-Valine [CCO-MIT-LUM] | several | - | - | -
DNDPt26m: dCDP transport via dUDP antiport | dUDP [CCO-MIT-LUM] + dCDP [CCO-CYTOSOL] → dCDP [CCO-MIT-LUM] + dUDP [CCO-CYTOSOL] | several | - | SLC25A19 | -
DNDPt41m: dUTP transport via dCDP antiport | dUTP [CCO-CYTOSOL] + dCDP [CCO-MIT-LUM] → dUTP [CCO-MIT-LUM] + dCDP [CCO-CYTOSOL] | several | - | SLC25A19 | -

Genes: SLC16A1, SLC25A26, SLC25A13, SLC25A12, SLC25A6, SLC25A5, SLC25A4, SLC25A15, SLC25A2, SLC25A1, SLC25A19, SLC25A22, SLC25A18, UCP2, UCP1, UCP3, SLC25A14, SLC25A27, AQP9, ATP10A, ATP8A1, SLC25A3